One subsystem of 2702.424 (emmamglass/bacterialvaginosis_interactions), a genome-scale metabolic model of Gardnerella vaginalis: 11 reactions and 11 genes.
The model file names no subsystems; reactions are grouped by the subsystem or pathway that their identifiers have in BiGG, VMH, KEGG or MetaCyc, so a group may be only a fragment of its pathway.
Gene identifiers with a prefix, such as gva:HMPREF0424_1231, appear to be sequence matches in KEGG and can belong to other species.

1. Homoserine Dehydrogenase, EC 1.1.1.3
   L-Homoserine + NAD ⇌ L-Aspartate4-semialdehyde + NADH + H+  (cytosol)
   Genes: gva:HMPREF0424_1231

2. Homoserine Dehydrogenase, EC 1.1.1.3
   NADP + L-Homoserine ⇌ NADPH + H+ + L-Aspartate4-semialdehyde  (cytosol)
   Genes: gva:HMPREF0424_1231

3. Aspartate-Semialdehyde Dehydrogenase, EC 1.2.1.11
   NADPH + H+ + 4-Phospho-L-aspartate ⇌ NADP + Phosphate + L-Aspartate4-semialdehyde  (cytosol)
   Genes: gva:HMPREF0424_0130 or kci:CKCE_0405

4. Aspartate Kinase, EC 2.7.2.4
   ATP + L-Aspartate ⇌ 4-Phospho-L-aspartate + ADP  (cytosol)
   Genes: gvg:HMPREF0421_20042 or blo:BL0493

5. L-O-Phosphoserine phosphohydrolase, EC 3.1.3.3
   phosphoserine + H2O → Phosphate + L-Serine  (cytosol)
   Genes: gva:HMPREF0424_0898

6. L-Serine Ammonia-Lyase, EC 4.2.1.13, 4.3.1.17, 4.3.1.19
   L-Serine → NH3 + Pyruvate  (cytosol)
   Genes: gva:HMPREF0424_0569

7. 5,10-Methylenetetrahydrofolate:glycine hydroxymethyltransferase, EC 2.1.2.1
   L-Serine + Tetrahydrofolate ⇌ Glycine + H2O + 5-10-Methylenetetrahydrofolate  (cytosol)
   Genes: emt:CPZ25_004365

8. L-Serine Hydro-Lyase [Adding 1-C-(Indol-3-Yl)Glycerol 3-Phosphate; L-Tryptophan And Glyceraldehyde-3-Phosphate-Forming], EC 4.2.1.20
   Indoleglycerol phosphate + L-Serine ⇌ H2O + L-Tryptophan + Glyceraldehyde3-phosphate  (cytosol)

9. Creatine amidinohydrolase, EC 3.5.3.3
   Creatine + H2O → Urea + Sarcosine  (cytosol)
   Genes: bph:Bphy_6284

10. ATP:L-homoserine O-phosphotransferase, EC 2.7.1.39
   ATP + L-Homoserine → ADP + H+ + O-Phospho-L-homoserine  (cytosol)
   Genes: gva:HMPREF0424_1230

11. O-Phospho-L-homoserine phospho-lyase (adding water), EC 4.2.3.1, 4.2.99.2
   O-Phospho-L-homoserine + H2O → L-Threonine + Phosphate  (cytosol)
   Genes: gva:HMPREF0424_1019

Subsystem: Glycine, serine and threonine metabolism